One subsystem of Path2Models BMID000000142087, a genome-scale metabolic model of Bacillus thuringiensis serovar kurstaki str. HD73: 2 reactions and 2 genes.
The model assigns no subsystems; reactions are grouped by the KEGG pathway of their KEGG reaction, so a group may be only a fragment of its pathway. Arrows are two-way because the pipeline did not curate directions.

- H(+) + NADH(2-) + acetyl-CoA(4-) <=> CoA + acetaldehyde + NAD(+) in the intracellular. acetaldehyde:NAD+ oxidoreductase (CoA-acetylating) (EC 1.2.1.10), encoded by HD73_4679.
- (3E)-2-oxohex-3-enedioate <=> (3E)-2-oxohex-3-enedioate in the intracellular. R03966 (EC 5.3.2.-, 5.3.2.6), encoded by HD73_5791.

Subsystem: Dioxin degradation